YT_bin_21_pep (JianfengLiu1/Biohydrogen_GEMs_iMeta), a genome-scale metabolic model of an organism or community that the file does not name: subsystems with one or two reactions
The model file names no subsystems; reactions are grouped by the subsystem or pathway that their identifiers have in BiGG, VMH, KEGG or MetaCyc, so a group may be only a fragment of its pathway.

1. 2-dehydropantoate formaldehyde-lyase (3-methyl-2-oxobutanoate-forming), EC 2.1.2.11, 4.1.2.12
   2-Dehydropantoate <-> 3-Methyl-2-oxobutanoate + Formaldehyde  (cytosol)
   Genes: YT_bin_21_GM000808
Subsystem: Pantothenate and CoA biosynthesis

1. Acyl Carrier Protein Synthase, EC 3.6.1.-
   CoA + H2O -> 2 H+ + Pantetheine 4'-phosphate + Adenosine 3',5'-bisphosphate  (cytosol)
2. Phosphopantothenate-cysteine ligase, EC 6.3.2.5
   D-4'-Phosphopantothenate + CTP + L-Cysteine -> N-((R)-4-Phosphopantothenoyl)-L-cysteine + CDP + H+ + Phosphate  (cytosol)
   Genes: YT_bin_21_GM000082
Subsystem: Vitamins and Cofactor Biosynthesis

1. Acetoin dehydrogenase
   R Acetoin + CoA + NAD+ -> Acetaldehyde + Acetyl-CoA + H+ + NADH  (cytosol)
   Genes: YT_bin_21_GM000897
Subsystem: Alternate Carbon, Butanediol Metabolism

1. Adenylate kinase (d form)
   DAMP + DATP <-> 2 DADP  (cytosol)
   Genes: YT_bin_21_GM001071
Subsystem: Nucleotides

1. Phosphoribosylaminoimidazole carboxylase, EC 4.1.1.21
   5-amino-1-(5-phospho-D-ribosyl)imidazole + CO2 <-> 5-amino-1-(5-phospho-D-ribosyl)imidazole-4-carboxylate + H+  (cytosol)
   Genes: YT_bin_21_GM000801
Subsystem: IMP Biosynthesis

1. L-arginine transport via ABC system, EC 3.6.3.21
   L-Arginine [extracellular space] + ATP [cytosol] + H2O [cytosol] -> ADP [cytosol] + L-Arginine [cytosol] + H+ [cytosol] + Phosphate [cytosol]
   Genes: YT_bin_21_GM000830
2. NO3abc
   ATP [cytosol] + H2O [cytosol] + Nitrate [extracellular space] -> ADP [cytosol] + H+ [cytosol] + Nitrate [cytosol] + Phosphate [cytosol]
   Genes: YT_bin_21_GM000013 and YT_bin_21_GM001005 and YT_bin_21_GM001006
Subsystem: ATP-driven transport

1. L-aspartate oxidase, EC 1.4.1.21
   L-Aspartate + NAD+ -> 2 H+ + Iminoaspartate + NADH  (cytosol)
   Genes: YT_bin_21_GM001202
Subsystem: Nicotinate and nicotinamide metabolism

1. Beta-glucosidase, EC 3.2.1.21, 3.2.1.74
   Cellobiose + H2O <-> 2 D-Glucose  (cytosol)
2. Alpha glucosidase, EC 3.2.1.20
   H2O + Maltose -> 2 D-Glucose  (cytosol)
Subsystem: Starch and sucrose metabolism

1. BUTCT2
   Acetoacetate + Butanoyl-CoA -> Acetoacetyl-CoA + Butyrate (n-C4:0)  (cytosol)
   Genes: YT_bin_21_GM001226 and YT_bin_21_GM001227
Subsystem: Lysine degradation

1. Catalase, EC 1.11.1.21, 1.11.1.6
   2 Hydrogen peroxide -> 2 H2O + O2  (cytosol)
   Genes: YT_bin_21_GM000677
Subsystem: ROS Detoxification

1. Cellulose synthase  UDP forming
   H2O [cytosol] + 4 UDPglucose [cytosol] -> Cellulose (n=4 repeating units) [periplasm] + 4 H+ [cytosol] + 4 UDP [cytosol]
Subsystem: Cell Envelope Biosynthesis, Cellulose Metabolism

1. Dihydrodipicolinate reductase (NADH) reversible, EC 1.3.1.26
   2,3-Dihydrodipicolinate + H+ + NADH -> NAD+ + 2,3,4,5-Tetrahydrodipicolinate  (cytosol)
   Genes: YT_bin_21_GM000443
Subsystem: Lysine biosynthesis

1. GTP cyclohydrolase II
   GTP + 3 H2O -> 2 5 Diamino 6 hydroxy 4 5 phosphoribosylamino pyrimidine + Formate + 2 H+ + Diphosphate  (cytosol)
   Genes: YT_bin_21_GM001066
2. Diaminohydroxyphosphoribosylaminopyrimidine deaminase
   2 5 Diamino 6 hydroxy 4 5 phosphoribosylamino pyrimidine + H2O + H+ -> 5-Amino-6-(5'-phosphoribosylamino)uracil + Ammonium  (cytosol)
   Genes: YT_bin_21_GM000008
Subsystem: Riboflavin metabolism

1. Dihydrouracil dehydrogenase (NADP), EC 1.3.1.2
   5,6-dihydrouracil + NADP+ <-> H+ + NADPH + Uracil  (cytosol)
   Genes: YT_bin_21_GM000445
Subsystem: Pyrimidine catabolism

1. Menaquinone:FAD oxidoreductase
   FADH2 + Menaquinone 8 -> FAD + Menaquinol 8  (cytosol)
   Genes: YT_bin_21_GM000274 and YT_bin_21_GM000538
Subsystem: Energy Metabolism

1. FAD_14
   CoA + FAD + H2O + NAD+ + Octadecenoyl-CoA (n-C18:1CoA) -> Acetyl-CoA + FADH2 + H+ + Hexadecenoyl-CoA (n-C16:1CoA) + NADH  (cytosol)
Subsystem: Beta oxidation of unsaturated fatty acids

1. FGFT_1
   N1-(5-Phospho-D-ribosyl)glycinamide + H2O + 5,10-Methenyltetrahydrofolate -> N2-Formyl-N1-(5-phospho-D-ribosyl)glycinamide + 2 H+ + 5,6,7,8-Tetrahydrofolate  (cytosol)
   Genes: YT_bin_21_GM000086
2. Glycine cleavage complex, EC 2.1.2.10
   S Aminomethyldihydrolipoylprotein CH6NS2X + 5,6,7,8-Tetrahydrofolate -> Dihydrolipolprotein H2S2X + 5,10-Methylenetetrahydrofolate + Ammonium  (cytosol)
   Genes: YT_bin_21_GM001082 or YT_bin_21_GM001401
Subsystem: One carbon pool by folate

1. Farnesyltranstransferase, EC 2.5.1.29
   Farnesyl diphosphate + Isopentenyl diphosphate -> Geranylgeranyl diphosphate + Diphosphate  (cytosol)
   Genes: YT_bin_21_GM000995
Subsystem: Cholesterol metabolism

1. Galactose 1 phosphate uridylyltransferase, EC 2.7.7.10, 2.7.7.64
   Alpha-D-Galactose 1-phosphate + H+ + UTP <-> Diphosphate + UDPgalactose  (cytosol)
Subsystem: Galactose metabolism

1. Glyceraldehyde-3-phosphate dehydrogenase
   Glyceraldehyde 3-phosphate + NAD+ + Phosphate -> 3-Phospho-D-glyceroyl phosphate + NADH + H+  (cytosol)
Subsystem: Energy Production and Conversion

1. Glycine-cleavage complex, EC 1.4.4.2
   Glycine + H+ + Lipoylprotein S2X -> S Aminomethyldihydrolipoylprotein CH6NS2X + CO2  (cytosol)
   Genes: YT_bin_21_GM001401 or (YT_bin_21_GM001400 and YT_bin_21_GM001401) or (YT_bin_21_GM000897 and YT_bin_21_GM001400 and YT_bin_21_GM001401)
Subsystem: Glycine, serine and threonine metabolism

1. Geranylgeranyltranstransferase, EC 2.5.1.81
   Geranylgeranyl diphosphate + Isopentenyl diphosphate -> All trans Pentaprenyl diphosphate + Diphosphate  (cytosol)
   Genes: YT_bin_21_GM000995
2. Trans pentaprenyltranstransferase, EC 2.5.1.-
   Isopentenyl diphosphate + All trans Pentaprenyl diphosphate -> All trans Hexaprenyl diphosphate + Diphosphate  (cytosol)
Subsystem: Terpenoid backbone biosynthesis

1. Glutathione peroxidase, EC 1.11.1.9
   2 Reduced glutathione + Hydrogen peroxide -> Oxidized glutathione + 2 H2O  (extracellular space)
   Genes: YT_bin_21_GM000342
2. Glutathione peridoxase, EC 1.11.1.9
   2 Reduced glutathione + Hydrogen peroxide -> Oxidized glutathione + 2 H2O  (cytosol)
   Genes: YT_bin_21_GM000342 or YT_bin_21_GM000590
Subsystem: Glutathione metabolism

1. Hydroxylamine reductase, EC 1.7.1.10, 1.7.99.1
   2 H+ + Hydroxylamine + NADH <-> H2O + NAD+ + Ammonium  (cytosol)
   Genes: YT_bin_21_GM000208
Subsystem: Nitrite metabolism

1. Hexokinase (D-fructose:ATP)
   ATP + D-Fructose -> ADP + D-Fructose 6-phosphate + H+  (cytosol)
2. NAD synthase (nh3)
   ATP + Deamino-NAD+ + Ammonium -> AMP + NAD+ + Diphosphate  (cytosol)
Subsystem: Carbohydrate Metabolism

1. Trans-hexaprenyltranstransferase, EC 2.5.1.-
   All trans Hexaprenyl diphosphate + Isopentenyl diphosphate -> All-trans-Heptaprenyl diphosphate + Diphosphate  (cytosol)
Subsystem: Teichoic acid biosynthesis

1. B-ketoacyl synthetase (palmitate, n-C16:0), EC 2.3.1.41, 2.3.1.85
   Acetyl-CoA + 20 H+ + 7 Malonyl CoA + 14 NADPH -> 7 CO2 + 8 CoA + 6 H2O + Hexadecanoate (n-C16:0) + 14 NADP+  (cytosol)
   Genes: YT_bin_21_GM001175 or (YT_bin_21_GM001175 and YT_bin_21_GM001177 and YT_bin_21_GM001178)
Subsystem: Fatty acid elongation

1. NADH dehydrogenase (ubiquinone-8 & 3.5 protons), EC 1.6.5.3
   4.5 H+ [cytosol] + NADH [cytosol] + Ubiquinone-8 [cytosol] -> 3.5 H+ [extracellular space] + NAD+ [cytosol] + Ubiquinol-8 [cytosol]
   Genes: YT_bin_21_GM000451 and YT_bin_21_GM000498
Subsystem: Oxidoreduction of electron transfer metabolites

1. Ammomnium proton dissociation
   H+ + Ammonia <-> Ammonium  (cytosol)
   Genes: none (spontaneous)
Subsystem: Other

1. Nucleoside-triphosphatase (ATP), EC 3.6.1.15, 3.6.1.3, 3.6.1.5, 3.6.1.8, 3.6.3.1, 3.6.3.10, 3.6.3.11, 3.6.3.12, 3.6.3.14, 3.6.3.15, 3.6.3.16, 3.6.3.17, 3.6.3.18, 3.6.3.19, 3.6.3.2, 3.6.3.20, 3.6.3.21, 3.6.3.22, 3.6.3.23, 3.6.3.24, 3.6.3.25, 3.6.3.26, 3.6.3.27, 3.6.3.28, 3.6.3.29, 3.6.3.3, 3.6.3.30, 3.6.3.31, 3.6.3.32, 3.6.3.33, 3.6.3.34, 3.6.3.35, 3.6.3.36, 3.6.3.37, 3.6.3.38, 3.6.3.39, 3.6.3.4, 3.6.3.40, 3.6.3.41, 3.6.3.42, 3.6.3.43, 3.6.3.44, 3.6.3.46, 3.6.3.47, 3.6.3.48, 3.6.3.49, 3.6.3.5, 3.6.3.50, 3.6.3.51, 3.6.3.52, 3.6.3.53, 3.6.3.54, 3.6.3.6, 3.6.3.7, 3.6.3.8, 3.6.3.9, 3.6.4.1, 3.6.4.10, 3.6.4.11, 3.6.4.12, 3.6.4.13, 3.6.4.2, 3.6.4.3, 3.6.4.4, 3.6.4.5, 3.6.4.6, 3.6.4.7, 3.6.4.8, 3.6.4.9
   ATP + H2O -> ADP + H+ + Phosphate  (cytosol)
   Genes: YT_bin_21_GM000380 or YT_bin_21_GM000970
2. ATP maintenance requirement, EC 3.6.1.15, 3.6.1.3, 3.6.1.5
   ATP + H2O -> ADP + H+ + Phosphate  (cytosol)
Subsystem: Biomass and maintenance functions

1. R05611
   All-trans-Heptaprenyl diphosphate + Isopentenyl diphosphate -> All-trans-Octaprenyl diphosphate + Diphosphate  (cytosol)
Subsystem: Ubiquinone and other terpenoid-quinone biosynthesis

1. Pyruvate dehydrogenase (dihydrolipoamide dehydrogenase) reversible, EC 1.8.1.4
   Dihydrolipoamide + NAD+ -> H+ + Lipoamide + NADH  (cytosol)
   Genes: YT_bin_21_GM000897
2. Pyruvate carboxylase, EC 6.4.1.1
   ATP + Bicarbonate + Pyruvate -> ADP + H+ + Oxaloacetate + Phosphate  (cytosol)
Subsystem: TCA cycle

1. Propionyl-CoA carboxylase, EC 6.4.1.3
   ATP + Bicarbonate + Propanoyl-CoA -> ADP + H+ + (S)-Methylmalonyl-CoA + Phosphate  (cytosol)
   Genes: YT_bin_21_GM001152
Subsystem: Propanoate metabolism

1. 4'-Phosphopantothenate:L-cysteine ligase, EC 6.3.2.5
   D-4'-Phosphopantothenate + ATP + L-Cysteine -> N-((R)-4-Phosphopantothenoyl)-L-cysteine + AMP + H+ + Diphosphate  (cytosol)
   Genes: YT_bin_21_GM000082
Subsystem: CoA Biosynthesis

1. Phosphoribosylamine---glycine ligase, EC 6.3.4.13
   ATP + Glycine + 5-Phospho-beta-D-ribosylamine <-> ADP + N1-(5-Phospho-D-ribosyl)glycinamide + H+ + Phosphate  (cytosol)
2. Phosphoribosylformylglycinamidine cyclo-ligase, EC 6.3.3.1
   ATP + 2-(Formamido)-N1-(5-phospho-D-ribosyl)acetamidine -> ADP + 5-amino-1-(5-phospho-D-ribosyl)imidazole + Phosphate + H+  (cytosol)
   Genes: YT_bin_21_GM000672
Subsystem: Purine metabolism (De novo)

1. Pseudouridylate synthase
   Alpha-D-Ribose 5-phosphate + Uracil -> H2O + Pseudouridine 5 phosphate  (cytosol)
Subsystem: Translation

1. 3R  3 Hydroxyacyl CoANADP oxidoreductase, EC 1.1.1.36
   3-Oxohexanoyl-CoA + H+ + NADPH <-> (R)-Hydroxyhexanoyl-CoA + NADP+  (cytosol)
2. 3 hydroxyacyl Coa dehydratase   3R  3 hydroxyhexanoyl CoA
   (R)-Hydroxyhexanoyl-CoA <-> H2O + Trans-Hex-2-enoyl-CoA  (cytosol)
Subsystem: PHAs Metabolism

1. Se-Adenosylselenohomocysteine hydrolase, EC 3.3.1.1
   H2O + Se-Adenosylselenohomocysteine -> Adenosine + Selenohomocysteine  (cytosol)
   Genes: YT_bin_21_GM000546
2. Se-Adenosylselenohomocysteine hydrolase, EC 3.3.1.1
   H2O + Se-Adenosylselenohomocysteine <-> Adenosine + Selenohomocysteine  (cytosol)
Subsystem: Selenoamino acid metabolism

1. TMDSf, EC 2.1.1.45
   DUMP + Reduced FMN + 5,10-Methylenetetrahydrofolate -> DTMP + FMN C17H19N4O9P + 5,6,7,8-Tetrahydrofolate  (cytosol)
Subsystem: Nucleotide interconversion

1. Tryptophan transaminase, EC 2.6.1.27
   2-Oxoglutarate + L-Tryptophan <-> L-Glutamate + Indolepyruvate  (cytosol)
   Genes: YT_bin_21_GM001080
Subsystem: Tryptophan metabolism

1. UDP-N-acetyl-D-glucosamine 2-epimerase (Hydrolysis), EC 3.2.1.183, 5.1.3.14, 5.1.3.7
   H2O + UDP-N-acetyl-D-glucosamine <-> N-Acetyl-D-mannosamine + H+ + UDP  (cytosol)
   Genes: YT_bin_21_GM000692
Subsystem: Aminosugar metabolism

1. UDP-N-acetylglucosamine 1-carboxyvinyltransferase
   Phosphoenolpyruvate + UDP-N-acetyl-D-glucosamine -> Phosphate + UDP-N-acetyl-3-O-(1-carboxyvinyl)-D-glucosamine  (cytosol)
Subsystem: Cell Wall/Membrane/Envelope Metabolism

1. UAGHD
   H+ + NADH + UDP-N-acetyl-3-O-(1-carboxyvinyl)-D-glucosamine -> NAD+ + UDP-N-acetylmuramate  (cytosol)
Subsystem: Amino sugar and nucleotide sugar metabolism

1. Cation Diffusion Facilitator (Cdf) Tcdb:2.A.4.2.3
   Zinc [extracellular space] -> Zinc [cytosol]
   Genes: YT_bin_21_GM000581 or YT_bin_21_GM001169
Subsystem: Channel-type facilitator

1. S-Adenosyl-L-Methionine:Sarcosine N-Methyltransferase
   N,N-Dimethylglycine + S-Adenosyl-L-homocysteine + H+ -> Sarcosine + S-Adenosyl-L-methionine  (cytosol)
Subsystem: Methionine and cysteine metabolism

1. SKDH_1
   3-Dehydroshikimate + H+ + NADH -> Shikimate + NAD+  (cytosol)
2. Anthranilate synthase 2, EC 4.1.3.27
   Chorismate + Ammonium -> Anthranilate + H2O + H+ + Pyruvate  (cytosol)
Subsystem: Phenylalanine, tyrosine and tryptophan biosynthesis

1. Dimethylglycine dehydrogenase
   N,N-Dimethylglycine + H2O + NAD+ <-> Formaldehyde + H+ + NADH + Sarcosine  (cytosol)
Subsystem: Alternate Carbon and Nitrogen source, Amines and Polyamines Metabolism

1. Cellobiose phosphorylase, EC 2.4.1.20
   Cellobiose + Phosphate <-> D-Glucose 1-phosphate + D-Glucose  (cytosol)
Subsystem: Cellulose Metabolism

1. Formate Dehydrogenase(Ferredoxin dependent)
   CO2 + Ferredoxin (reduced form 4:2) + H+ <-> Ferredoxin (oxidized form 4:2) + Formate  (cytosol)
2. 5,10-methylenetetrahydrofolate reductase (Ferredoxin) Electron bifurcating
   Ferredoxin (oxidized form 4:2) + H+ + 5,10-Methylenetetrahydrofolate + 2 NADH <-> 5-Methyltetrahydrofolate + Ferredoxin (reduced form 4:2) + 2 NAD+  (cytosol)
Subsystem: Wood Ljungadhl Pathway

1. D-erythro-3-methylmalate: NAD oxidoreductase
   NAD+ + D-erythro-3-Methylmalate -> 2-Oxobutanoate + CO2 + NADH  (cytosol)
Subsystem: Amino acid metabolism: Valine, Leucine and Isoleucine biosynthesis

1. O-aceytlhomoserine thiol lyase
   O Acetyl L homoserine + Hydrogen sulfide -> Acetate + L-Homocysteine  (cytosol)
Subsystem: Amino acid metabolism: Cysteine and Methionine metabolism

1. IP3DH
   3-Carboxy-3-hydroxy-4-methylpentanoate -> 3-Carboxy-2-hydroxy-4-methylpentanoate + H2O  (cytosol)
Subsystem: Valine, leucine and isoleucine biosynthesis

1. 4 hydroxy benzyl alcohol dehydrogenase
   4-Hydroxy-benzyl alcohol + NAD+ <-> 4-Hydroxybenzaldehyde + H+ + NADH  (cytosol)
Subsystem: Cofactor and Prosthetic Group Biosynthesis, Thiamine Metabolism